One subsystem of iCN718 strain model 1096997.4, a genome-scale metabolic model of Acinetobacter baumannii strain 1096997.4: 7 reactions and 10 genes.

1. D-Glyceraldehyde dehydrogenase, EC 1.2.1.3
   D-Glyceraldehyde + H2O + NAD+ <=> (R)-Glycerate + 2 H+ + NADH  (cytosol)
   Genes: ABAYE1028 or ABAYE1460 or ABAYE2333 or ABAYE2837

2. Glycerate kinase, EC 2.7.1.31
   ATP C10H12N5O13P3 + (R)-Glycerate <=> 3-Phospho-D-glycerate + ADP C10H12N5O10P2 + H+  (cytosol)
   Genes: ABAYE0849

3. Glycerol kinase, EC 2.7.1.30
   ATP C10H12N5O13P3 + Glycerol => ADP C10H12N5O10P2 + Glycerol 3-phosphate + H+  (cytosol)
   Genes: ABAYE0816

4. G3PA
   Acetyl-CoA + Glycerol 3-phosphate => 1-acyl-sn-glycerol 3-phosphate + CoA  (cytosol)
   Genes: ABAYE0397

5. TRILIP
   Triacylglycerol => 1,2-Diacyl-sn-glycerol (dihexadecanoyl, n-C16:0) + 0.041 Beta hydroxy dodecanoic acid + 0.015 Decanoic acid + 0.048 Dodecanoic acid + 0.017 Heptadecanoic acid + 0.016 Heptadecenoic acid + 0.281 Hexadecanoic acid + 0.192 Hexadecenoic acid + 0.008 Octadecanoic acid + 0.375 Octadecenoic acid + 0.003 Pentadecanoic acid + 0.003 Tetradecanoic acid  (cytosol)
   Genes: ABAYE0325 or ABAYE2810

6. DILIP
   1,2-Diacyl-sn-glycerol (dihexadecanoyl, n-C16:0) => Acylglycerol + 0.041 Beta hydroxy dodecanoic acid + 0.015 Decanoic acid + 0.048 Dodecanoic acid + 0.017 Heptadecanoic acid + 0.016 Heptadecenoic acid + 0.281 Hexadecanoic acid + 0.192 Hexadecenoic acid + 0.008 Octadecanoic acid + 0.375 Octadecenoic acid + 0.003 Pentadecanoic acid + 0.003 Tetradecanoic acid  (cytosol)
   Genes: ABAYE0325 or ABAYE2810

7. BIWLIP
   CoA + Triacylglycerol => 1,2-Diacyl-sn-glycerol (dihexadecanoyl, n-C16:0) + 0.041 Beta hydroxy dodecanoic acid + 0.015 Decanoic acid + 0.048 Dodecanoic acid + 0.017 Heptadecanoic acid + 0.016 Heptadecenoic acid + 0.281 Hexadecanoic acid + 0.192 Hexadecenoic acid + 0.008 Octadecanoic acid + 0.375 Octadecenoic acid + 0.003 Pentadecanoic acid + 0.003 Tetradecanoic acid  (cytosol)
   Genes: ABAYE0708

Genes: ABAYE0849, ABAYE1028, ABAYE1460, ABAYE2333, ABAYE2837, ABAYE0816, ABAYE0325, ABAYE2810, ABAYE0708, ABAYE0397

Subsystem: Glycerolipid metabolism